One subsystem of AGORA2 Enterococcus faecalis T13, a genome-scale metabolic model of Enterococcus faecalis T13, version 2.01: 7 reactions and 11 genes.

- H2O + Lactose => D-Galactose + D-glucose in the cytosol. b-galactosidase (EC 3.2.1.23), encoded by UMI_RS11080. MetaNetX MNXR93705.
- ATP + D-Galactose => ADP + D-galactopyranose 1-phosphate + H+ in the cytosol. Galactokinase (EC 2.7.1.6), encoded by UMI_RS07810. MetaNetX MNXR32659.
- D-galactopyranose 1-phosphate + H+ + UTP <=> Diphosphate + UDP-D-galactose(2-) in the cytosol. Galactose-1-Phosphate Uridylyltransferase (EC 2.7.7.10, 2.7.7.64), encoded by UMI_RS07820 or UMI_RS14475. Rhea 14212; KEGG R00502; MetaNetX MNXR100014.
- UDPglucose <=> UDP-D-galactose(2-) in the cytosol. UDPglucose 4-Epimerase (EC 5.1.3.2), encoded by UMI_RS14480 or UMI_RS12135 or UMI_RS05370 or UMI_RS07815. KEGG R00291; MetaNetX MNXR105057.
- D-galactopyranose 1-phosphate + UDPglucose <=> D-Glucose 1-phosphate + UDP-D-galactose(2-) in the cytosol. UDPglucose-Hexose-1-Phosphate Uridylyltransferase (EC 2.7.7.12), no gene assigned. KEGG R00955; MetaNetX MNXR105090.
- D-Glucose 1-phosphate + H+ + UTP <=> Diphosphate + UDPglucose in the cytosol. UTP-Glucose-1-Phosphate Uridylyltransferase (EC 2.7.7.9), encoded by UMI_RS10805. MetaNetX MNXR69105.
- D-Tagatose 1,6-biphosphate <=> Dihydroxyacetone phosphate + Glyceraldehyde 3-phosphate in the cytosol. Tagatose-bisphosphate aldolase (EC 4.1.2.40), encoded by UMI_RS05635 or UMI_RS11090. MetaNetX MNXR51075.

Genes: UMI_RS07810, UMI_RS07820, UMI_RS14475, UMI_RS10805, UMI_RS11080, UMI_RS05635, UMI_RS11090, UMI_RS14480, UMI_RS12135, UMI_RS05370, UMI_RS07815

Subsystem: Galactose metabolism